Path2Models BMID000000140276: Steroid degradation
Organism: Parabacteroides distasonis (strain ATCC 8503 / DSM 20701 / NCTC 11152)
6 reactions.
The model assigns no subsystems; reactions are grouped by the KEGG pathway of their KEGG reaction, so a group may be only a fragment of its pathway. Arrows are two-way because the pipeline did not curate directions.

- H2O + 3-Hydroxy-5,9,17-trioxo-4,5:9,10-disecoandrosta-1(10),2-dien-4-oate <-> H(+) + 2-Hydroxy-cis-hex-2,4-dienoate + 9,17-dioxo-1,2,3,4,10,19-hexanorandrostan-5-oate in the intracellular. 4,5:9,10-diseco-3-hydroxy-5,9,17-trioxoandrosta-1(10),2-diene-4-oate hydrolase ( (2Z,4Z)-2-hydroxyhexa-2,4-dienoate-forming) (EC 3.7.1.17), no gene assigned. KEGG R09883.
- H(+) + 3-Hydroxy-5,9,17-trioxo-4,5:9,10-disecoandrosta-1(10),2-dien-4-oate <-> 3,4-dihydroxy-9,10-secoandrosta-1,3,5(10)-triene-9,17-dione + dioxygen in the intracellular. 3,4-Dihydroxy-9,10-secoandrosta-1,3,5(10)-triene-9,17-dione:oxygen 4,5-oxidoreductase (decyclizing) (EC 1.13.11.25), no gene assigned. KEGG R04597.
- H(+) + H2O + 3,4-dihydroxy-9,10-secoandrosta-1,3,5(10)-triene-9,17-dione + flavin mononucleotide <-> FMNH2 + dioxygen + 3-hydroxy-9,10-secoandrosta-1,3,5(10)-triene-9,17-dione in the intracellular. 3-hydroxy-9,10-secoandrosta-1,3,5(10)-triene-9,17-dione,FMNH2:oxygen oxidoreductase (EC 1.14.14.12), no gene assigned. KEGG R09819.
- 3-hydroxy-9,10-secoandrosta-1,3,5(10)-triene-9,17-dione <-> 9alpha-hydroxyandrosta-1,4-diene-3,17-dione in the intracellular. R09885, no gene assigned. KEGG R09885.
- H2O + 9alpha-hydroxyandrosta-1,4-diene-3,17-dione + NAD(+) <-> H(+) + NADH(2-) + androsta-1,4-diene-3,17-dione + dioxygen in the intracellular. androsta-1,4-diene-3,17-dione,NADH:oxygen oxidoreductase (9alpha-hydroxylating) (EC 1.14.13.142), no gene assigned. KEGG R09860.
- androstenedione + an oxidized electron acceptor <-> AH2 + androsta-1,4-diene-3,17-dione in the intracellular. androstenedione:acceptor Delta1-oxidoreductase (EC 1.3.99.4), no gene assigned. KEGG R09884.